A KEGG organism pathway
Organism: Burkholderia sp. HB1 (Prokaryotes > Bacteria > Betaproteobacteria > Burkholderia)
Projected from a reference pathway through KEGG orthologs, so not all of it need apply to this organism.

Reaction sequence 1
Step 1: Pyruvate + Thiamin diphosphate => 2-(alpha-Hydroxyethyl)thiamine diphosphate. Pyruvate + Thiamin diphosphate <=> 2-(alpha-Hydroxyethyl)thiamine diphosphate + CO2 (R00014, EC 1.2.4.1). Catalysed by pyruvate dehydrogenase E1 component: aceE (AC233_11800).
Step 2: 2-(alpha-Hydroxyethyl)thiamine diphosphate + Enzyme N6-(lipoyl)lysine <=> [Dihydrolipoyllysine-residue acetyltransferase] S-acetyldihydrolipoyllysine + Thiamin diphosphate (R03270, EC 1.2.4.1). Catalysed by pyruvate dehydrogenase E1 component: aceE.
Step 3: [Dihydrolipoyllysine-residue acetyltransferase] S-acetyldihydrolipoyllysine <=> Acetyl-CoA + Enzyme N6-(dihydrolipoyl)lysine. Acetyl-CoA + Enzyme N6-(dihydrolipoyl)lysine <=> CoA + [Dihydrolipoyllysine-residue acetyltransferase] S-acetyldihydrolipoyllysine (R02569, EC 2.3.1.12). Catalysed by pyruvate dehydrogenase E2 component (dihydrolipoyllysine-residue acetyltransferase): AC233_11795.
Alternative to steps 1-3: Pyruvate => Acetyl-CoA. Pyruvate + CoA + NAD+ <=> Acetyl-CoA + CO2 + NADH + H+ (R00209, EC 1.2.1.104). Catalysed by pyruvate dehydrogenase E1 component: aceE; dihydrolipoyl dehydrogenase: AC233_09420, AC233_11790, AC233_27495; pyruvate dehydrogenase E2 component (dihydrolipoyllysine-residue acetyltransferase): AC233_11795.
Step 4: Enzyme N6-(dihydrolipoyl)lysine <=> Enzyme N6-(lipoyl)lysine. Enzyme N6-(dihydrolipoyl)lysine + NAD+ <=> Enzyme N6-(lipoyl)lysine + NADH + H+ (R07618, EC 1.8.1.4). Catalysed by dihydrolipoyl dehydrogenase: AC233_09420, AC233_11790, AC233_27495.

Reaction sequence 2
Step 1: Acetyl-CoA <=> Acetyl phosphate. Acetyl-CoA + Orthophosphate <=> CoA + Acetyl phosphate (R00230, EC 2.3.1.8). Catalysed by phosphate acetyltransferase: AC233_31445, AC233_32240.
Step 2: Acetyl phosphate <=> Acetate. ATP + Acetate <=> ADP + Acetyl phosphate (R00315, EC 2.7.2.1). Catalysed by acetate kinase: AC233_20110, AC233_32235.

Reaction sequence 3
Step 1: Phosphoenolpyruvate + CO2 => Oxaloacetate. Orthophosphate + Oxaloacetate <=> H2O + Phosphoenolpyruvate + CO2 (R00345, EC 4.1.1.31). Catalysed by phosphoenolpyruvate carboxylase: AC233_04055.
Step 2: Oxaloacetate <=> (S)-Malate. (S)-Malate + NAD+ <=> Oxaloacetate + NADH + H+ (R00342, EC 1.1.1.37). Catalysed by malate dehydrogenase: AC233_25660.

Further reactions
(S)-Malate <=> Pyruvate + CO2. (S)-Malate + NADP+ <=> Pyruvate + CO2 + NADPH + H+ (R00216, EC 1.1.1.40). Catalysed by malate dehydrogenase (oxaloacetate-decarboxylating)(NADP+): AC233_15445, AC233_16870.
Pyruvate <=> Phosphoenolpyruvate. ATP + Pyruvate + H2O <=> AMP + Phosphoenolpyruvate + Orthophosphate (R00199, EC 2.7.9.2). Catalysed by pyruvate, water dikinase: AC233_09815.
Phosphoenolpyruvate => Pyruvate. ATP + Pyruvate <=> ADP + Phosphoenolpyruvate (R00200, EC 2.7.1.40). Catalysed by pyruvate kinase: AC233_14880.
Acetyl phosphate => Acetate. Acetyl phosphate + H2O <=> Acetate + Orthophosphate (R00317, EC 3.6.1.7). Catalysed by acylphosphatase: AC233_26300.
Acetate <=> Acetyl adenylate. ATP + Acetate <=> Diphosphate + Acetyl adenylate (R00316, EC 6.2.1.1). Catalysed by acetyl-CoA synthetase: AC233_05760, AC233_09565, AC233_21460, AC233_31115.
Acetyl adenylate <=> Acetyl-CoA. Acetyl adenylate + CoA <=> AMP + Acetyl-CoA (R00236, EC 6.2.1.1). Catalysed by acetyl-CoA synthetase: AC233_05760, AC233_09565, AC233_21460, AC233_31115.
Acetyl-CoA => Acetoacetyl-CoA. 2 Acetyl-CoA <=> CoA + Acetoacetyl-CoA (R00238, EC 2.3.1.9). Catalysed by acetyl-CoA C-acetyltransferase: AC233_01165, AC233_07575, AC233_07600, AC233_09265, AC233_22520.
Acetyl-CoA => (S)-Malate. (S)-Malate + CoA <=> Acetyl-CoA + H2O + Glyoxylate (R00472, EC 2.3.3.9). Catalysed by malate synthase: AC233_08230, AC233_10070.
Pyruvate => Acetate. Pyruvate + Ubiquinone + H2O <=> Acetate + Ubiquinol + CO2 (R03145, EC 1.2.5.1). Catalysed by pyruvate dehydrogenase (quinone): AC233_10200, AC233_29185.
Acetyl-CoA => Malonyl-CoA. ATP + Acetyl-CoA + HCO3- <=> ADP + Orthophosphate + Malonyl-CoA (R00742, EC 6.4.1.2). Catalysed by acetyl-CoA carboxylase, biotin carboxylase subunit: AC233_15570; acetyl-CoA carboxylase carboxyl transferase subunit alpha: AC233_11370; acetyl-CoA carboxylase carboxyl transferase subunit beta: AC233_25405; acetyl-CoA carboxylase biotin carboxyl carrier protein: AC233_15565.
Acetyl-CoA <=> Acetate. Acetyl-CoA + Propanoate <=> Acetate + Propanoyl-CoA (R00928, EC 2.8.3.1). Catalysed by propionate CoA-transferase: AC233_09510.
Acetyl-CoA => alpha-Isopropylmalate. alpha-Isopropylmalate + CoA <=> Acetyl-CoA + 3-Methyl-2-oxobutanoic acid + H2O (R01213, EC 2.3.3.13). Catalysed by 2-isopropylmalate synthase: AC233_05325, AC233_12185.
Pyruvate <=> (R)-Lactate. (R)-Lactate + Quinone <=> Pyruvate + Hydroquinone (R11591, EC 1.1.5.12). Catalysed by D-lactate dehydrogenase (quinone): AC233_21355.
(R)-Lactate => Pyruvate. (R)-Lactate + 2 Ferricytochrome c <=> Pyruvate + 2 Ferrocytochrome c + 2 H+ (R00197, EC 1.1.2.4). Catalysed by D-lactate dehydrogenase (cytochrome): AC233_02400.
(R)-Lactate <=> Pyruvate. (R)-Lactate + NAD+ <=> Pyruvate + NADH + H+ (R00704, EC 1.1.1.28). Catalysed by D-lactate dehydrogenase (quinone): AC233_21355; D-lactate dehydrogenase: AC233_02715, AC233_32270.
Phosphoenolpyruvate => Pyruvate. Nucleoside triphosphate + Pyruvate <=> NDP + Phosphoenolpyruvate (R02320, EC 2.7.1.40). Catalysed by pyruvate kinase: AC233_14880.
Oxaloacetate <=> Phosphoenolpyruvate. GTP + Oxaloacetate <=> GDP + Phosphoenolpyruvate + CO2 (R00431, EC 4.1.1.32). Catalysed by phosphoenolpyruvate carboxykinase (GTP): AC233_00455.
Oxaloacetate <=> Phosphoenolpyruvate. ITP + Oxaloacetate <=> IDP + Phosphoenolpyruvate + CO2 (R00726, EC 4.1.1.32). Catalysed by phosphoenolpyruvate carboxykinase (GTP): AC233_00455.
(S)-Malate <=> Fumarate. (S)-Malate <=> Fumarate + H2O (R01082, EC 4.2.1.2). Catalysed by fumarate hydratase, class I: AC233_05750; fumarate hydratase, class II: AC233_13265.
Ethanol <=> Acetaldehyde. Ethanol + NADP+ <=> Acetaldehyde + NADPH + H+ (R00746, EC 1.1.1.2). Catalysed by alcohol dehydrogenase (NADP+): AC233_10265; alcohol dehydrogenase (NADP+): AC233_30675.
Acetaldehyde <=> Acetyl-CoA. Acetaldehyde + CoA + NAD+ <=> Acetyl-CoA + NADH + H+ (R00228, EC 1.2.1.10). Catalysed by acetaldehyde/propanal dehydrogenase: AC233_11190.
Acetaldehyde <=> Acetate. Acetaldehyde + NAD+ + H2O <=> Acetate + NADH + H+ (R00710, EC 1.2.1.3). Catalysed by aldehyde dehydrogenase (NAD+): AC233_04160, AC233_08555, AC233_09055, AC233_23795, AC233_24115, AC233_24370.
Acetaldehyde <=> Acetate. Acetaldehyde + NADP+ + H2O <=> Acetate + NADPH + H+ (R00711, EC 1.2.1.-). Catalysed by aldehyde dehydrogenase: AC233_00225.
Ethanol <=> Acetaldehyde. Ethanol + NAD+ <=> Acetaldehyde + NADH + H+ (R00754, EC 1.1.1.1). Catalysed by S-(hydroxymethyl)glutathione dehydrogenase / alcohol dehydrogenase: AC233_14760; alcohol dehydrogenase, propanol-preferring: AC233_29370, AC233_31300, AC233_31505.
(R)-S-Lactoylglutathione => (R)-Lactate. (R)-S-Lactoylglutathione + H2O <=> Glutathione + (R)-Lactate (R01736, EC 3.1.2.6). Catalysed by hydroxyacylglutathione hydrolase: AC233_00890, AC233_12855.
(R)-Lactaldehyde <=> Methylglyoxal. (R)-Lactaldehyde + NAD+ <=> Methylglyoxal + NADH + H+ (R02527, EC 1.1.1.79). Catalysed by glyoxylate/hydroxypyruvate reductase: AC233_01095, AC233_24380.
Methylglyoxal => Pyruvate. Methylglyoxal + NAD+ + H2O <=> Pyruvate + NADH + H+ (R00203, EC 1.2.1.22). Catalysed by lactaldehyde dehydrogenase / glycolaldehyde dehydrogenase: AC233_08285.
(S)-Lactaldehyde => (S)-Lactate. (S)-Lactaldehyde + NAD+ + H2O <=> (S)-Lactate + NADH + H+ (R01446, EC 1.2.1.22). Catalysed by lactaldehyde dehydrogenase / glycolaldehyde dehydrogenase: AC233_08285.
(R)-S-Lactoylglutathione <=> Methylglyoxal. (R)-S-Lactoylglutathione <=> Glutathione + Methylglyoxal (R02530, EC 4.4.1.5). Catalysed by lactoylglutathione lyase: AC233_02205.
Ethanol <=> Acetaldehyde. Ethanol + 2 Ferricytochrome c <=> 2 Ferrocytochrome c + Acetaldehyde + 2 H+ (R05198, EC 1.1.2.8). Catalysed by alcohol dehydrogenase (cytochrome c): AC233_27460.

Other genes on the map
AC233_20815: (S)-2-hydroxy-acid oxidase [K29125; EC 1.1.5.15]
AC233_08875: bifunctional glyoxylate/hydroxypyruvate reductase B [K00090; EC 1.1.1.79, 1.1.1.81, 1.1.1.215]
AC233_13165: 2-hydroxyacid dehydrogenase [K00090; EC 1.1.1.79, 1.1.1.81, 1.1.1.215]
AC233_32740: hydrolase [K29029; EC 5.3.2.2]

The pathway described above: Pyruvate metabolism - Burkholderia sp. HB1
KEGG pathway buq00620
Class: Metabolism > Carbohydrate metabolism

Modules complete in this genome
Phosphate acetyltransferase-acetate kinase pathway, acetyl-CoA => acetate (M00579)
CAM (Crassulacean acid metabolism), dark (M00168)
Pyruvate oxidation, pyruvate => acetyl-CoA (M00307)
